filtered-Reactions.tbl (DriesClose/Validation-PaRMMoSaHN): L-arginine biosynthesis IV (archaebacteria)
Organism: an organism or community that the file does not name
5 reactions and 6 genes.

- H2O + 2 ATP + L-Glutamine + H2CO3 => 2 H+ + 2 ADP + Phosphate + L-Glutamate + Carbamoylphosphate in the cytosol. hydrogen-carbonate:L-glutamine amido-ligase (ADP-forming, carbamate-phosphorylating) (EC 6.3.5.5, 2.7.2.9), encoded by OCPOBL_02035 and (OCPOBL_02040 or OCPOBL_04465 or OCPOBL_14605).
- Carbamoylphosphate + Ornithine => H+ + Phosphate + Citrulline in the cytosol. Carbamoyl-phosphate:L-ornithine carbamoyltransferase (EC 2.1.3.3), no gene assigned.
- ATP + L-Aspartate + Citrulline => 2 H+ + AMP + PPi + L-Argininosuccinate in the cytosol. L-Citrulline:L-aspartate ligase (AMP-forming) (EC 6.3.4.5), encoded by OCPOBL_27400.
- L-Argininosuccinate <=> Fumarate + L-Arginine in the cytosol. 2-(Nomega-L-arginino)succinate arginine-lyase (fumarate-forming) (EC 4.3.2.1), encoded by OCPOBL_04220.
- NH3 + 2 ATP + H2CO3 => 2 H+ + 2 ADP + Phosphate + Carbamoylphosphate in the cytosol. rxn07456 (EC 6.3.5.5, 2.7.2.9), encoded by OCPOBL_02035 and (OCPOBL_02040 or OCPOBL_04465 or OCPOBL_14605).

Genes: OCPOBL_02035, OCPOBL_02040, OCPOBL_04465, OCPOBL_14605, OCPOBL_04220, OCPOBL_27400